Organism: Rattus norvegicus
Category: Metabolic

## Summary
A triglyceride (TG, triacylglycerol, TAG, or triacylglyceride) is an ester derived from glycerol and three fatty acids. Triglycerides are the main constituents of body fat in humans and other animals, as well as vegetable fat. They are also present in the blood to enable the bidirectional transference of adipose fat and blood glucose from the liver, and are a major component of human skin oils (Wikipedia). De novo biosynthesis of triglycerides is also known as the phosphatidic acid pathway, and it is mainly associated with the liver and adipose tissue. All membrane-localized enzymes are coloured dark green in the image. First, dihydroxyacetone phosphate (or glycerone phosphate) from glycolysis is used by the cytosolic enzyme glycerol-3-phosphate dehydrogenase [NAD(+)] to synthesize sn-glycerol 3-phosphate. Second, the mitochondrial outer membrane enzyme glycerol-3-phosphate acyltransferase esterifies an acyl-group to the sn-1 position of sn-glycerol 3-phosphate to form 1-acyl-sn-glycerol 3-phosphate (lysophosphatidic acid or LPA). The next three steps are localized to the endoplasmic reticulum membrane. The enzyme 1-acyl-sn-glycerol-3-phosphate acyltransferase converts LPA into phosphatidic acid (1,2-diacyl-sn-glycerol 3-phosphate) by esterifying an acyl-group to the sn-2 position of the glycerol backbone. Next, magnesium-dependent phosphatidate phosphatase catalyzes the conversion of phosphatidic acid into diacylglycerol. Last, the enzyme diacylglycerol O-acyltransferase synthesizes triacylglycerol from diacylglycerol and a fatty acyl-CoA.

## Reactions and transport
1. NADH + Dihydroxyacetone phosphate + Hydrogen Ion => NAD + Glycerol 3-phosphate; enzyme: Glycerol-3-phosphate dehydrogenase [NAD(+)], cytoplasmic (Gpd1l)
2. Pentadecanoyl-CoA + Glycerol 3-phosphate => Coenzyme A + LPA(15:0/0:0); enzyme: Glycerol-3-phosphate acyltransferase 2, mitochondrial (Gpat2)
3. Transport: LPA(15:0/0:0) [Mitochondrial Outer Membrane] => LPA(15:0/0:0) [Endoplasmic Reticulum Membrane]
4. Dihomo-gamma-Linolenoyl-CoA + LPA(15:0/0:0) => Coenzyme A + PA(15:0/20:3(8Z,11Z,14Z)); enzyme: 1-acylglycerol-3-phosphate O-acyltransferase 1
5. PA(15:0/20:3(8Z,11Z,14Z)) + Water => DG(15:0/20:3(8Z,11Z,14Z)/0:0) + Phosphate; enzyme: Lipin 2
6. Clupanodonoyl-CoA + DG(15:0/20:3(8Z,11Z,14Z)/0:0) => Coenzyme A + TG(15:0/20:3(8Z,11Z,14Z)/22:5(7Z,10Z,13Z,16Z,19Z)); enzyme: Diacylglycerol O-acyltransferase (Dgat1)

## Linked pathways
Glycolysis via Dihydroxyacetone phosphate

## Proteins
Glycerol-3-phosphate dehydrogenase [NAD(+)] (Gpd1l, D3ZAP9); Glycerol-3-phosphate acyltransferase 2, mitochondrial (Gpat2, D3ZI76); 1-acylglycerol-3-phosphate O-acyltransferase 1; Lipin 2; Diacylglycerol O-acyltransferase 1 (Dgat1, Q9ERM3)

## Metabolites
Clupanodonoyl-CoA; Coenzyme A; DG(15:0/20:3(8Z,11Z,14Z)/0:0); Dihomo-gamma-Linolenoyl-CoA; Dihydroxyacetone phosphate; Glycerol 3-phosphate; Hydrogen Ion; LPA(15:0/0:0); NAD; NADH; PA(15:0/20:3(8Z,11Z,14Z)); Pentadecanoyl-CoA; Phosphate; TG(15:0/20:3(8Z,11Z,14Z)/22:5(7Z,10Z,13Z,16Z,19Z)); Water

Pathway: De Novo Triacylglycerol Biosynthesis TG(15:0/20:3(8Z,11Z,14Z)/22:5(7Z,10Z,13Z,16Z,19Z)) (SMP0089052, PW090071)